One subsystem of AGORA2 Staphylococcus aureus subsp aureus WBG10049, a genome-scale metabolic model of Staphylococcus aureus subsp aureus WBG10049, version 2.01: 9 reactions and 6 genes.

reaction | equation | compartment | EC | gene rule | PMID
6-phospho-beta-galactosidase | H2O + Lactose 6-phosphate ⇌ 6-Phospho-D-galactose + D-glucose | cytosol | 3.2.1.85 | - | -
6-phospho-beta-galactosidase | H2O + Lactose 6-phosphate ⇌ 6-Phospho-D-galactose + beta D-glucose | cytosol | 3.2.1.85 | SAXG_RS14675 | -
galactose-6-phosphate isomerase | 6-Phospho-D-galactose ⇌ D-Tagatose 6-phosphate | cytosol | 5.3.1.26 | - | -
Galactitol-1-phosphate dehydrogenase | Galactitol 1-phosphate + NAD+ ⇌ H+ + NADH + D-Tagatose 6-phosphate | cytosol | 1.1.1.251 | SAXG_RS18205 | -
Galactokinase | ATP + D-Galactose → ADP + D-galactopyranose 1-phosphate + H+ | cytosol | 2.7.1.6 | - | -
UDPglucose-Hexose-1-Phosphate Uridylyltransferase | D-galactopyranose 1-phosphate + UDPglucose ⇌ D-Glucose 1-phosphate + UDP-D-galactose(2-) | cytosol | 2.7.7.12 | - | -
UTP-Glucose-1-Phosphate Uridylyltransferase | D-Glucose 1-phosphate + H+ + UTP ⇌ Diphosphate + UDPglucose | cytosol | 2.7.7.9 | SAXG_RS16145 | -
UDPglucose 4-Epimerase | UDPglucose ⇌ UDP-D-galactose(2-) | cytosol | 5.1.3.2 | SAXG_RS17820 or SAXG_RS17645 | -
Tagatose-bisphosphate aldolase | D-Tagatose 1,6-biphosphate ⇌ Dihydroxyacetone phosphate + Glyceraldehyde 3-phosphate | cytosol | 4.1.2.40 | SAXG_RS14690 | -

Subsystem: Galactose metabolism